Phenylalanine metabolism in Escherichia coli P0304777 13
Subsystem of AGORA2 Escherichia coli P0304777 13, a genome-scale metabolic model of Escherichia coli P0304777 13, version 2.01. It holds 25 reactions and 27 genes.

1. 3-hydroxycinnamate hydroxylase (3HCINNMH), EC 1.14.13.-
   3-hydroxycinnamic acid + H+ + NADH + O2 → 2,3-dihydroxicinnamic acid + H2O + NAD+  (cytosol)
   Genes: ECP030477713_RS01815

2. 3-(3-hydroxy-phenyl)propionate hydroxylase (3HPPPNH), EC 1.14.13.-
   3-(3-hydroxy-phenyl)propionate + H+ + NADH + O2 → 3-(2,3-Dihydroxyphenyl)propanoate + H2O + NAD+  (cytosol)
   Genes: ECP030477713_RS01815

3. Cinnamate dioxygenase (CINNDO), EC 1.14.12.19, 1.14.12.-
   trans-Cinnamate + H+ + NADH + O2 → cis-3-(3-carboxyethenyl)-3,5-cyclohexadiene-1,2-diol + NAD+  (cytosol)
   Genes: ECP030477713_RS13695 or ECP030477713_RS13700

4. 3-deoxy-D-arabino-heptulosonate 7-phosphate synthetase (DDPA), EC 4.1.2.15
   D-Erythrose 4-phosphate + H2O + Phosphoenolpyruvate → 2-Dehydro-3-deoxy-D-arabino-heptonate 7-phosphate + phosphate  (cytosol)
   Genes: unknown gene and (ECP030477713_RS14150 or ECP030477713_RS09190 or ECP030477713_RS03750) and unknown gene

5. 3-dehydroquinate synthase (DHQS), EC 4.2.3.4
   2-Dehydro-3-deoxy-D-arabino-heptonate 7-phosphate → 3-Dehydroquinate + phosphate  (cytosol)
   Genes: ECP030477713_RS18240

6. 3-dehydroquinate dehydratase, irreversible (DHQTi), EC 4.2.1.10
   3-Dehydroquinate → 3-Dehydroshikimate + H2O  (cytosol)
   Genes: ECP030477713_RS09125

7. shikimate dehydrogenase (SHK3Dr), EC 1.1.1.25
   3-Dehydroshikimate + H+ + NADPH ⇌ NADP+ + Shikimate  (cytosol)
   Genes: ECP030477713_RS17955 or ECP030477713_RS09120

8. shikimate kinase (SHKK), EC 2.7.1.71
   ATP + Shikimate → ADP + H+ + Shikimate 5-phosphate  (cytosol)
   Genes: 1116174.3.3596_1.peg

9. 3-phosphoshikimate 1-carboxyvinyltransferase (PSCVT), EC 2.5.1.19
   Phosphoenolpyruvate + Shikimate 5-phosphate ⇌ 5-O-(1-Carboxyvinyl)-3-phosphoshikimate + phosphate  (cytosol)
   Genes: 1116174.3.993_6.peg

10. chorismate synthase (CHORS), EC 4.2.3.5
   5-O-(1-Carboxyvinyl)-3-phosphoshikimate → chorismate + phosphate  (cytosol)
   Genes: 1116174.3.2501_9.peg

11. chorismate mutase (CHORM), EC 5.4.99.5
   chorismate → Prephenate  (cytosol)
   Genes: 1116174.3.2777_10_13.peg or 1116174.3.2778_10_23.peg

12. L-arogenate:2-oxoglutarate aminotransferase (LARGNAT), EC 2.6.1.57
   L-Arogenate + Oxaloacetate ⇌ L-aspartate + Prephenate  (cytosol)
   Genes: 1116174.3.1013_21.peg or 1116174.3.2177_20.peg or 1116174.3.4332_16.peg or 1116174.3.4702_21.peg

13. prephenate dehydratase (PPNDH), EC 4.2.1.51
   H+ + Prephenate → CO2 + H2O + keto-phenylpyruvate  (cytosol)
   Genes: 1116174.3.2777_10_13.peg

14. Phenylalanine Transaminase (PHETA1), EC 2.6.1.1, 2.6.1.42, 2.6.1.5, 2.6.1.57, 2.6.1.58, 2.6.1.9
   2-Oxoglutarate + L-phenylalanine ⇌ L-glutamate + keto-phenylpyruvate  (cytosol)
   Genes: 1116174.3.1013_21.peg or 1116174.3.2177_20.peg or 1116174.3.4332_16.peg or 1116174.3.4702_21.peg

15. Phenylpyruvate:Oxygen Oxidoreductase (Hydroxylating, Decarboxylating) (PPOR), EC 1.13.11.27
   O2 + keto-phenylpyruvate → 2-Hydroxyphenylacetate + CO2  (cytosol)
   Genes: ECP030477713_RS22710

16. 2-hydroxy-6-ketonona-2,4-dienedioic acid hydrolase (HKNDDH), EC 3.7.1.-
   H2O + 2-Hydroxy-6-oxonona-2,4-diene-1,9-dioate → H+ + 2-Oxopent-4-enoate + Succinate  (cytosol)
   Genes: ECP030477713_RS01825

17. 2-oxopent-4-enoate hydratase (OP4ENH), EC 4.2.1.80
   H2O + 2-Oxopent-4-enoate → 4-Hydroxy-2-oxopentanoate  (cytosol)
   Genes: ECP030477713_RS01830

18. 4-hydroxy-2-oxopentanoate aldolase (HOPNTAL), EC 4.1.3.39
   4-Hydroxy-2-oxopentanoate → Acetaldehyde + Pyruvate  (cytosol)
   Genes: ECP030477713_RS01840

19. 2-hydroxy-6-ketononotrienedioate hydrolase (HKNTDH), EC 3.7.1.14
   H2O + 2-hydroxy-6-ketononatrienedioate → Fumarate + H+ + 2-Oxopent-4-enoate  (cytosol)
   Genes: ECP030477713_RS01825

20. Melilotate 3-monooxygenase (MELTOX), EC 1.14.13.4
   H+ + Melilotate + NADH + O2 → 3-(2,3-Dihydroxyphenyl)propanoate + H2O + NAD+  (cytosol)
   Genes: ECP030477713_RS01815

21. Phenylpropanoate Dioxygenase (PPPNDO), EC 1.14.12.19
   H+ + NADH + O2 + Phenylpropanoate → cis-3-(3-carboxyethyl)-3,5-cyclohexadiene-1,2-diol + NAD+  (cytosol)
   Genes: ECP030477713_RS13695 or ECP030477713_RS13700 or (ECP030477713_RS13715 and ECP030477713_RS13705)

22. Phenylacetaldehyde:NAD+ Oxidoreductase Phenylalanine Metabolism Styrene Degradation (r0545), EC 1.2.1.5
   H2O + NAD+ + phenylacetaldehyde → 2 H+ + NADH + phenylacetate  (cytosol)
   Genes: ECP030477713_RS07745

23. Phenylacetate Coenzyme A Ligase (PACCOAL), EC 6.2.1.30
   ATP + CoA + phenylacetate → AMP + phenylacetyl-CoA(4-) + Diphosphate  (cytosol)
   Genes: ECP030477713_RS07810

24. predicted multicomponent oxygenase/reductase subunit for phenylacetic acid degradation (PHACOAO), EC 1.14.13.149
   H2O + O2 + phenylacetyl-CoA(4-) → cis-dihydrodiol derivative of phenylacetyl-CoA  (cytosol)

25. Beta-ketoadipyl-CoA thiolase (KACOAT2), EC 2.3.1.16
   CoA + cis-dihydrodiol derivative of phenylacetyl-CoA + H2O → Acetyl-CoA + 3-hydroxyadipyl-CoA  (cytosol)